Cardiolipin Biosynthesis CL(a-13:0/i-15:0/i-17:0/i-13:0) (SMP0046427, PW047333)

Organism: Homo sapiens
Category: Disease

Summary
Cardiolipin (CL) is an important component of the inner mitochondrial membrane where it constitutes about 20% of the total lipid composition. It is essential for the optimal function of numerous enzymes that are involved in mitochondrial energy metabolism. (Wikipedia) Cardiolipin biosynthesis occurs mainly in the mitochondria, but there also exists an alternative synthesis route for CDP-diacylglycerol that takes place in the endoplasmic reticulum. This second route may supplement this pathway. All membrane-localized enzymes are coloured dark green in the image. First, dihydroxyacetone phosphate (or glycerone phosphate) from glycolysis is used by the cytosolic enzyme glycerol-3-phosphate dehydrogenase [NAD(+)] to synthesize sn-glycerol 3-phosphate. Second, the mitochondrial outer membrane enzyme glycerol-3-phosphate acyltransferase esterifies an acyl-group to the sn-1 position of sn-glycerol 3-phosphate to form 1-acyl-sn-glycerol 3-phosphate (lysophosphatidic acid or LPA). Third, the enzyme 1-acyl-sn-glycerol-3-phosphate acyltransferase converts LPA into phosphatidic acid (PA or 1,2-diacyl-sn-glycerol 3-phosphate) by esterifying an acyl-group to the sn-2 position of the glycerol backbone. PA is then transferred to the inner mitochondrial membrane to continue cardiolipin synthesis. Fourth, magnesium-dependent phosphatidate cytidylyltransferase catalyzes the conversion of PA into CDP-diacylglycerol. Fifth, CDP-diacylglycerol--glycerol-3-phosphate 3-phosphatidyltransferase synthesizes phosphatidylglycerophosphate (PGP). Sixth, phosphatidylglycerophosphatase and protein-tyrosine phosphatase dephosphorylates PGP to form phosphatidylglycerol (PG). Last, cardiolipin synthase catalyzes the synthesis of cardiolipin by transferring a phosphatidyl group from a second CDP-diacylglycerol to PG. It requires a divalent metal cation cofactor. Newly synthesized cardiolipins undergo remodeling, a process carried out by the enzyme tafazzin. A mutated tafazzin gene disrupts this post-synthetic remodeling and causes Barth syndrome (BTHS), an X-linked human disease (PMID: 16973164). BTHS patients seem to lack acyl specificity and consequently, many potential cardiolipin species can exist (PMID: 16226238).

Proteins
Phosphatidate cytidylyltransferase 2 (CDS2, O95674); Cardiolipin synthase (CRLS1, Q9UJA2); CDP-diacylglycerol--glycerol-3-phosphate 3-phosphatidyltransferase, mitochondrial (PGS1, Q32NB8); Glycerol-3-phosphate acyltransferase 1, mitochondrial (GPAM, Q9HCL2); Glycerol-3-phosphate dehydrogenase [NAD(+)], cytoplasmic (GPD1, P21695); Phosphatidylglycerophosphatase and protein-tyrosine phosphatase 1 (PTPMT1, Q8WUK0); 1-acyl-sn-glycerol-3-phosphate acyltransferase epsilon (AGPAT5, Q9NUQ2)

Metabolites
Anteisotridecanoyl-CoA; CDP-DG(a-13:0/i-15:0); CDP-DG(i-17:0/i-13:0); CL(a-13:0/i-15:0/i-17:0/i-13:0); Coenzyme A; Cytidine monophosphate; Cytidine triphosphate; Dihydroxyacetone phosphate; Glycerol 3-phosphate; Hydrogen Ion; Isopentadecanoyl-CoA; LPA(a-13:0/0:0); NAD; NADH; PA(a-13:0/i-15:0); PG(a-13:0/i-15:0); PGP(a-13:0/i-15:0); Phosphate; Pyrophosphate; Water

Steps
1. NADH + Dihydroxyacetone phosphate + Hydrogen Ion => NAD + Glycerol 3-phosphate; catalysed by Glycerol-3-phosphate dehydrogenase [NAD(+)], cytoplasmic (GPD1)
2. Anteisotridecanoyl-CoA + Glycerol 3-phosphate => Coenzyme A + LPA(a-13:0/0:0); catalysed by Glycerol-3-phosphate acyltransferase 1, mitochondrial (GPAM)
3. Isopentadecanoyl-CoA + LPA(a-13:0/0:0) => Coenzyme A + PA(a-13:0/i-15:0); catalysed by 1-acyl-sn-glycerol-3-phosphate acyltransferase epsilon (AGPAT5)
4. Cytidine triphosphate + PA(a-13:0/i-15:0) => CDP-DG(a-13:0/i-15:0) + Pyrophosphate; catalysed by Phosphatidate cytidylyltransferase 2 (CDS2); EC 2.7.7.41
5. CDP-DG(a-13:0/i-15:0) + Glycerol 3-phosphate => Cytidine monophosphate + PGP(a-13:0/i-15:0); catalysed by CDP-diacylglycerol--glycerol-3-phosphate 3-phosphatidyltransferase, mitochondrial (PGS1); EC 2.7.8.5
6. Water + PGP(a-13:0/i-15:0) => PG(a-13:0/i-15:0) + Phosphate; catalysed by Phosphatidylglycerophosphatase and protein-tyrosine phosphatase 1 (PTPMT1)
7. PG(a-13:0/i-15:0) + CDP-DG(i-17:0/i-13:0) => Cytidine monophosphate + CL(a-13:0/i-15:0/i-17:0/i-13:0); catalysed by Cardiolipin synthase (CRLS1)

Linked pathways
Glycolysis via Dihydroxyacetone phosphate

References
PMID 16678169, PMID 21173190, PMID 22409430, PMID 18238778, PMID 16460752, PMID 24549054, PMID 7772607, PMID 14702039, PMID 17974005